Lahtvee2016 - Automatically generated model for S. cerevisiae - osmo200_2 (BioModels MODEL1511100010): Fatty acid degradation
Organism: Saccharomyces cerevisiae
3 reactions.

- octadecanoyl-CoA + O2 → hydrogen peroxide + trans-2-C18-CoA in the cytosol. Acyl-coenzyme A oxidase (EC 1.3.3.6), no gene assigned.
- palmitoyl-CoA + O2 → hydrogen peroxide + trans-2-C16-CoA in the cytosol. Acyl-coenzyme A oxidase (EC 1.3.3.6), no gene assigned.
- myristoyl-CoA + O2 → hydrogen peroxide + trans-2-C14-CoA in the cytosol. Acyl-coenzyme A oxidase (EC 1.3.3.6), no gene assigned.